Path2Models BMID000000141241: genome-scale metabolic model of Deinococcus radiodurans (strain ATCC 13939 / DSM 20539 / JCM 16871 / LMG 4051 / NBRC 15346 / NCIMB 9279 / R1 / VKM B-1422)
Generated automatically from KEGG and MetaCyc with the SuBliMinaL Toolbox for the Path2Models project (PMID 24180668). The file also holds 1787 placeholder transport steps without genes, one for each metabolite, which are not listed.

The model has 1827 reactions, 3511 metabolites and 1224 genes. Metabolites by compartment: intracellular 1739, extracellular 1739, biomass 33.
The model assigns no subsystems; reactions are grouped by the KEGG pathway of their KEGG reaction, so a group may be only a fragment of its pathway. Arrows are two-way because the pipeline did not curate directions.

Subsystems (reactions, genes):
- Reactions with no subsystem: 705, 431
- Purine metabolism: 102, 130
- Pyrimidine metabolism: 76, 70
- Arginine and proline metabolism: 51, 77
- Fatty acid biosynthesis: 44, 17
- Pyruvate metabolism: 43, 70
- Porphyrin and chlorophyll metabolism: 42, 40
- Glycolysis / Gluconeogenesis: 38, 61
- Fatty acid degradation: 32, 32
- Glycine, serine and threonine metabolism: 31, 49
- Methane metabolism: 30, 53
- Cysteine and methionine metabolism: 30, 30
- Phenylalanine, tyrosine and tryptophan biosynthesis: 29, 41
- Alanine, aspartate and glutamate metabolism: 28, 49
- Valine, leucine and isoleucine degradation: 27, 31
- Carbon fixation pathways in prokaryotes: 27, 64
- Amino sugar and nucleotide sugar metabolism: 26, 38
- Aminoacyl-tRNA biosynthesis: 26, 54
- Citrate cycle (TCA cycle): 25, 35
- Glyoxylate and dicarboxylate metabolism: 25, 46
- Fatty acid elongation: 25, 17
- One carbon pool by folate: 25, 19
- Valine, leucine and isoleucine biosynthesis: 24, 23
- Folate biosynthesis: 24, 15
- Pentose phosphate pathway: 23, 33
- Tyrosine metabolism: 23, 16
- Butanoate metabolism: 22, 44
- Tryptophan metabolism: 21, 31
- Pantothenate and CoA biosynthesis: 20, 26
- Vitamin B6 metabolism: 20, 8
- Carbon fixation in photosynthetic organisms: 19, 30
- Phenylalanine metabolism: 19, 29
- Nicotinate and nicotinamide metabolism: 19, 18
- Terpenoid backbone biosynthesis: 18, 24
- Lysine biosynthesis: 18, 25
- Histidine metabolism: 18, 31
- Biosynthesis of unsaturated fatty acids: 17, 8
- Starch and sucrose metabolism: 16, 21
- Benzoate degradation: 16, 28
- Ubiquinone and other terpenoid-quinone biosynthesis: 15, 12
- Fructose and mannose metabolism: 14, 16
- Propanoate metabolism: 14, 23
- Peptidoglycan biosynthesis: 14, 18
- Glycerophospholipid metabolism: 14, 16
- Sulfur metabolism: 13, 13
- Biotin metabolism: 13, 7
- Galactose metabolism: 12, 13
- Carotenoid biosynthesis: 12, 4
- Lysine degradation: 11, 27
- Glycerolipid metabolism: 10, 10
- Toluene degradation: 10, 7
- Riboflavin metabolism: 10, 10
- alpha-Linolenic acid metabolism: 9, 7
- Thiamine metabolism: 9, 8
- Glutathione metabolism: 8, 6
- Aminobenzoate degradation: 8, 13
- Nitrogen metabolism: 8, 16
- beta-Alanine metabolism: 8, 11
- Selenocompound metabolism: 8, 8
- Streptomycin biosynthesis: 8, 11
- Dioxin degradation: 7, 6
- D-Glutamine and D-glutamate metabolism: 6, 19
- Xylene degradation: 6, 6
- Steroid degradation: 6, 0
- Inositol phosphate metabolism: 5, 4
- Cyanoamino acid metabolism: 5, 6
- Taurine and hypotaurine metabolism: 5, 14
- C5-Branched dibasic acid metabolism: 5, 9
- Chloroalkane and chloroalkene degradation: 5, 3
- Geraniol degradation: 4, 5
- Caprolactam degradation: 4, 7
- Chlorocyclohexane and chlorobenzene degradation: 4, 3
- Polyketide sugar unit biosynthesis: 4, 7
- Lipoic acid metabolism: 4, 2
- Limonene and pinene degradation: 4, 4
- Ascorbate and aldarate metabolism: 3, 4
- Glucosinolate biosynthesis: 3, 3
- Isoquinoline alkaloid biosynthesis: 3, 4
- Styrene degradation: 3, 6
- Pentose and glucuronate interconversions: 2, 4
- Synthesis and degradation of ketone bodies: 2, 7
- Novobiocin biosynthesis: 2, 5
- Tropane, piperidine and pyridine alkaloid biosynthesis: 2, 4
- Phosphonate and phosphinate metabolism: 2, 2
- D-Alanine metabolism: 2, 4
- Ethylbenzene degradation: 2, 2
- Penicillin and cephalosporin biosynthesis: 2, 2
- Polycyclic aromatic hydrocarbon degradation: 2, 1
- Monoterpenoid biosynthesis: 2, 0
- Naphthalene degradation: 2, 1
- Primary bile acid biosynthesis: 2, 0
- Atrazine degradation: 1, 4
- Benzoxazinoid biosynthesis: 1, 3
- Butirosin and neomycin biosynthesis: 1, 1
- Biosynthesis of vancomycin group antibiotics: 1, 1
- Tetracycline biosynthesis: 1, 4
- Aflatoxin biosynthesis: 1, 4
- Arachidonic acid metabolism: 1, 1
- Zeatin biosynthesis: 1, 1
- Biosynthesis of ansamycins: 1, 1
- Caffeine metabolism: 1, 1
- Retinol metabolism: 1, 3

Biomass reaction BIOMASS_REACTION: glycine + L-tyrosine zwitterion + L-aspartate(1-) + L-lysinium(1+) + L-threonine zwitterion + L-isoleucine zwitterion + L-leucine zwitterion + L-valine zwitterion + L-argininium(1+) + L-asparagine zwitterion + glutamate(1-) + L-glutamine zwitterion + L-proline + L-histidine zwitterion + L-alanine zwitterion + L-serine + L-cysteine zwitterion + L-methionine zwitterion + L-phenylalanine + L-tryptophan zwitterion + AMP + GMP(3-) + CMP + UMP(2-) + dAMP + dGMP(2-) + dCMP(2-) + dTMP + glycogen + ATP => ADP + phosphate + biomass